Lachnospiraceae oral taxon 107 str F0167 (ModelSEED/AGORA2_models): Valine, leucine and isoleucine degradation
Organism: an organism or community that the file does not name
4 reactions and 3 genes.
The model file names no subsystems; reactions are grouped by the subsystem or pathway that their identifiers have in BiGG, VMH, KEGG or MetaCyc, so a group may be only a fragment of its pathway.

1. 3-hydroxyacyl-CoA dehydrogenase (2-Methylacetoacetyl-CoA), EC 1.1.1.35
   (2S,3S)-3-hydroxy-2-methylbutanoyl-CoA(4-) + NAD+ <=> 2-methylacetoacetyl-CoA(4-) + H+ + NADH  (cytoplasm)
   Genes: unknown gene and (HMPREF0491_RS13270 or HMPREF0491_RS10750)
   MetaNetX MNXR2909

2. 2-Methylacetyl-CoA thiolase, EC 2.3.1.16
   2-methylacetoacetyl-CoA(4-) + CoA => Acetyl-CoA + Propanoyl-CoA  (cytoplasm)
   Genes: HMPREF0491_RS10740
   MetaNetX MNXR342

3. 2-oxoisovalerate dehydrogenase (acylating; 4-methyl-2-oxopentaoate), EC 1.2.1.25
   4-methyl-2-oxopentanoate + CoA + NAD+ <=> CO2 + Isovaleryl-CoA + NADH  (cytoplasm)
   MetaNetX MNXR3955

4. 2-oxoisovalerate dehydrogenase (acylating; 3-methyl-2-oxopentanoate), EC 1.2.1.25
   3-methyl-2-oxopentanoate + CoA + NAD+ => 2-methylbutanoyl-CoA(4-) + CO2 + NADH  (cytoplasm)
   MetaNetX MNXR79602